Unassigned in Bifidobacterium longum DJO10A
Subsystem of AGORA 1.03 Bifidobacterium longum DJO10A, a genome-scale metabolic model of Bifidobacterium longum DJO10A. It holds 4 reactions and 3 genes.

reaction | equation | compartment | EC | gene rule | PMID
D-Glyceraldehyde:NAD+ Oxidoreductase Ec:1.2.1.3 | D-Glyceraldehyde + Water + Nicotinamide adenine dinucleotide <=> D-glycerate + 2 proton + Nicotinamide adenine dinucleotide - reduced | cytosol | - | 6666666.58915.peg.919 | -
ATP:(R)-Glycerate 3-Phosphotransferase Ec:2.7.1.31 | ATP + D-glycerate => 3-Phospho-D-glycerate + ADP + proton | cytosol | - | 6666666.58915.peg.612 | -
Isocitrate:NADP+ Oxidoreductase (Decarboxylating) Ec:1.1.1.42 | Isocitrate + Nicotinamide adenine dinucleotide phosphate <=> oxalatosuccinate(3-) + proton + Nicotinamide adenine dinucleotide phosphate - reduced | cytosol | 1.1.1.42 | 6666666.58915.peg.426 | -
Oxalosuccinate:NADP+ Oxidoreductase (Decarboxylating) Ec:1.1.1.42 | oxalatosuccinate(3-) + proton => 2-Oxoglutarate + carbon dioxide | cytosol | 1.1.1.42 | 6666666.58915.peg.426 | -